EMBL GEMs Acetoanaerobium sticklandii DSM 519: Glycolysis / Gluconeogenesis
Organism: Acetoanaerobium sticklandii DSM 519
18 reactions and 25 genes.
The model file names no subsystems; reactions are grouped by the subsystem or pathway that their identifiers have in BiGG, VMH, KEGG or MetaCyc, so a group may be only a fragment of its pathway.

1. Enolase (ENO), EC 4.2.1.11
   D-Glycerate 2-phosphate <-> H2O + Phosphoenolpyruvate  (cytosol)
   Genes: WP_013360865.1

2. Pyruvate kinase (PYK), EC 2.7.1.40
   ADP + H+ + Phosphoenolpyruvate -> ATP + Pyruvate  (cytosol)
   Genes: WP_013361860.1

3. L-lactate dehydrogenase (LDH_L), EC 1.1.1.27
   L-Lactate + NAD+ <-> H+ + NADH + Pyruvate  (cytosol)

4. Glycine-cleavage complex (GCCc), EC 1.8.1.4
   NAD+ + Dihydrolipolprotein -> H+ + NADH + Lipoylprotein  (cytosol)
   Genes: WP_013360603.1 or (WP_013360650.1 and WP_013360651.1 and WP_013360652.1 and WP_013361379.1) or (WP_013360651.1 and WP_013360652.1 and WP_013361379.1 and WP_013361385.1)

5. Hexokinase (D-glucose:ATP) (HEX1), EC 2.7.1.2
   ATP + D-Glucose -> ADP + D-Glucose 6-phosphate + H+  (cytosol)
   Genes: WP_013360768.1

6. Glucose-6-phosphate isomerase (PGI), EC 5.3.1.9
   D-Glucose 6-phosphate <-> D-Fructose 6-phosphate  (cytosol)
   Genes: WP_013360820.1

7. Phosphofructokinase (PFK), EC 2.7.1.11
   ATP + D-Fructose 6-phosphate -> ADP + D-Fructose 1,6-bisphosphate + H+  (cytosol)
   Genes: WP_013361861.1

8. Fructose-bisphosphate aldolase (FBA), EC 4.1.2.13
   D-Fructose 1,6-bisphosphate <-> Dihydroxyacetone phosphate + Glyceraldehyde 3-phosphate  (cytosol)
   Genes: WP_013361405.1

9. Triose-phosphate isomerase (TPI), EC 5.3.1.1
   Dihydroxyacetone phosphate <-> Glyceraldehyde 3-phosphate  (cytosol)
   Genes: WP_013360863.1 or WP_041487326.1

10. Glyceraldehyde-3-phosphate dehydrogenase (GAPD), EC 1.2.1.59
   Glyceraldehyde 3-phosphate + NAD+ + Phosphate <-> 3-Phospho-D-glyceroyl phosphate + H+ + NADH  (cytosol)
   Genes: WP_013360861.1

11. Phosphoglycerate kinase (PGK), EC 2.7.2.3
   3-Phospho-D-glycerate + ATP <-> 3-Phospho-D-glyceroyl phosphate + ADP  (cytosol)
   Genes: WP_041487326.1

12. Fructose-bisphosphatase (FBP), EC 3.1.3.11
   D-Fructose 1,6-bisphosphate + H2O -> D-Fructose 6-phosphate + Phosphate  (cytosol)
   Genes: WP_013361302.1 or WP_013362351.1

13. Phosphoglycerate mutase (PGM), EC 5.4.2.12
   D-Glycerate 2-phosphate <-> 3-Phospho-D-glycerate  (cytosol)
   Genes: WP_013360864.1 or WP_013361667.1 or WP_081455100.1

14. 1,4-alpha-glucan branching enzyme (glycogen -> bglycogen) (GLBRAN2), EC 2.4.1.18
   Glycogen -> Branching glycogen  (cytosol)

15. Glycogen phosphorylase (GLCP2), EC 2.4.1.1
   Branching glycogen + Phosphate -> D-Glucose 1-phosphate  (cytosol)
   Genes: WP_013361430.1

16. Glucose-1-phosphate adenylyltransferase (GLGC), EC 2.7.7.27
   ATP + D-Glucose 1-phosphate + H+ -> ADPglucose + Diphosphate  (cytosol)
   Genes: WP_013361183.1 or WP_013361184.1

17. Glycogen synthase (ADPGlc) (GLCS1), EC 2.4.1.21
   ADPglucose -> ADP + Glycogen + H+  (cytosol)
   Genes: WP_041487110.1

18. Glycogen phosphorylase (GLCP)
   Glycogen + Phosphate -> D-Glucose 1-phosphate  (cytosol)
   Genes: WP_013361186.1 or WP_013361430.1

Genes: WP_013360865.1, WP_013361405.1, WP_013361302.1, WP_013362351.1, WP_013360861.1, WP_013360603.1, WP_013360650.1, WP_013360651.1, WP_013360652.1, WP_013361379.1, WP_013361385.1, WP_013361186.1, WP_013361430.1, WP_041487110.1, WP_013361183.1, WP_013361184.1, WP_013360768.1, WP_013361861.1, WP_013360820.1, WP_041487326.1, WP_013360864.1, WP_013361667.1, WP_081455100.1, WP_013361860.1, WP_013360863.1